A KEGG organism pathway
Organism: Vallitalea pronyensis (Prokaryotes > Bacteria > Clostridia > Vallitalea)
Derived from the reference map by orthology, which does not show that the pathway is active here.

Reactions:
- 2-Hydroxymuconate <=> gamma-Oxalocrotonate (R03966, EC 5.3.2.6). Catalysed by 4-oxalocrotonate tautomerase: HZI73_24285.
- Acetaldehyde => Acetyl-CoA. Acetaldehyde + CoA + NAD+ <=> Acetyl-CoA + NADH + H+ (R00228, EC 1.2.1.10). Catalysed by acetaldehyde dehydrogenase / alcohol dehydrogenase: adhE (HZI73_01860).
- 2-Hydroxy-5-methyl-cis,cis-muconate <=> 2-Oxo-5-methyl-cis-muconate (R05389, EC 5.3.2.6). Catalysed by 4-oxalocrotonate tautomerase: HZI73_24285.
- Phenol => 4-Hydroxybenzoate. 4-Hydroxybenzoate <=> Phenol + CO2 (R01238, EC 4.1.1.61). Catalysed by flavin prenyltransferase: HZI73_05165.
- 6-Hydroxyhexanoic acid => Adipate semialdehyde. 6-Hydroxyhexanoic acid + NADP+ <=> Adipate semialdehyde + NADPH + H+ (R05231, EC 1.1.1.2). Catalysed by alcohol dehydrogenase (NADP+): HZI73_22835.
- 1-Hydroxymethylnaphthalene => 1-Naphthaldehyde. 1-Hydroxymethylnaphthalene + NAD+ <=> 1-Naphthaldehyde + NADH + H+ (R06917, EC 1.1.1.1). Catalysed by acetaldehyde dehydrogenase / alcohol dehydrogenase: adhE; alcohol dehydrogenase: yiaY (HZI73_00150).
- (2-Naphthyl)methanol => 2-Naphthaldehyde. (2-Naphthyl)methanol + NAD+ <=> 2-Naphthaldehyde + NADH + H+ (R06927, EC 1.1.1.1). Catalysed by acetaldehyde dehydrogenase / alcohol dehydrogenase: adhE; alcohol dehydrogenase: yiaY.

Name of this pathway: Degradation of aromatic compounds - Vallitalea pronyensis
KEGG pathway vpy01220
Class: Pathway map
